Pathway: Mannose type O-glycan biosynthesis - Synechocystis sp. PCC 6714
KEGG pathway syj00515
Organism: Synechocystis sp. PCC 6714 (Prokaryotes > Bacteria > Cyanobacteriota > Synechocystis)
Projected from a reference pathway through KEGG orthologs, so not all of it need apply to this organism.
Class: Metabolism > Glycan biosynthesis and metabolism

[Reactions]
Dolichyl phosphate D-mannose + [Protein]-L-serine => (Man)1 (Ser/Thr)1. Dolichyl phosphate D-mannose + [Protein]-L-serine <=> Dolichyl phosphate + G13027 (R07620, EC 2.4.1.109). Catalysed by dolichyl-phosphate-mannose-protein mannosyltransferase: D082_02340, D082_18390.
